purine deoxyribonucleosides degradation II in an organism or community that the file does not name
Subsystem of 380_genome (pavan-kumar-s/community_modelling), a genome-scale metabolic model of an organism or community that the file does not name. It holds 13 reactions and 1 gene.

1. Adenosine aminohydrolase, EC 3.5.4.4
   H2O + H+ + Adenosine -> NH3 + Inosine  (cytosol)

2. inosine:phosphate alpha-D-ribosyltransferase, EC 2.4.2.1
   Phosphate + Inosine <-> Ribose 1-phosphate + HYXN  (cytosol)
   Genes: NODE_7_162188_162898

3. Deoxyinosine:orthophosphate ribosyltransferase, EC 2.4.2.1
   Phosphate + Deoxyinosine <-> HYXN + deoxyribose-1-phosphate  (cytosol)
   Genes: NODE_7_162188_162898

4. Deoxyguanosine:orthophosphate ribosyltransferase, EC 2.4.2.1
   Phosphate + Deoxyguanosine <-> Guanine + deoxyribose-1-phosphate  (cytosol)
   Genes: NODE_7_162188_162898

5. guanosine:phosphate alpha-D-ribosyltransferase, EC 2.4.2.1
   Phosphate + Guanosine <-> Ribose 1-phosphate + Guanine  (cytosol)
   Genes: NODE_7_162188_162898

6. Adenosine:phosphate alpha-D-ribosyltransferase, EC 2.4.2.1
   Phosphate + Adenosine <-> Ribose 1-phosphate + Adenine  (cytosol)
   Genes: NODE_7_162188_162898

7. Deoxyadenosine:orthophosphate ribosyltransferase, EC 2.4.2.1
   Phosphate + Deoxyadenosine <-> Adenine + deoxyribose-1-phosphate  (cytosol)
   Genes: NODE_7_162188_162898

8. deoxyuridine:orthophosphate 2-deoxy-D-ribosyltransferase, EC 2.4.2.1
   Phosphate + Deoxyuridine <-> Uracil + deoxyribose-1-phosphate  (cytosol)
   Genes: NODE_7_162188_162898

9. purine-nucleoside:phosphate ribosyltransferase, EC 2.4.2.1
   Phosphate + Nebularine <-> Ribose 1-phosphate + Purine  (cytosol)
   Genes: NODE_7_162188_162898

10. N-Ribosylnicotinamide:orthophosphate ribosyltransferase, EC 2.4.2.1
   Phosphate + N-Ribosylnicotinamide -> H+ + Ribose 1-phosphate + Nicotinamide  (cytosol)
   Genes: NODE_7_162188_162898

11. Nicotinate D-ribonucleoside:orthophosphate ribosyltransferase, EC 2.4.2.1
   Phosphate + Nicotinate D-ribonucleoside -> H+ + Ribose 1-phosphate + Niacin  (cytosol)
   Genes: NODE_7_162188_162898

12. Xanthosine:orthophosphate ribosyltransferase, EC 2.4.2.1
   Phosphate + Xanthosine -> Ribose 1-phosphate + XAN  (cytosol)
   Genes: NODE_7_162188_162898

13. Deoxyadenosine aminohydrolase, EC 3.5.4.4
   H2O + H+ + Deoxyadenosine -> NH3 + Deoxyinosine  (cytosol)